Pathway: ABC transporters - Pseudomonas sp. ML2-2023-3
KEGG pathway psml02010
Organism: Pseudomonas sp. ML2-2023-3 (Prokaryotes > Bacteria > other Gammaproteobacteria > Pseudomonas)
Derived from the reference map by orthology, which does not show that the pathway is active here.
Only part of this genome's gene assignments is listed here.
Class: Environmental Information Processing > Membrane transport

[Interactions and regulation (reference wiring, genes placed by orthology)]
Sulfate/Thiosulfate is linked to cysT (relation type not given).
Orthophosphate is linked to pstA (relation type not given).
L-Lysine/L-Arginine/L-Ornithine is linked to hisQ (relation type not given).
L-Histidine is linked to hisQ (relation type not given).
Taurine is linked to the complex of tauB + tauC + tauA (relation type not given).
L-Glutamate/L-Aspartate is linked to V6P94_08240 [gltJ] (relation type not given).
Spermidine/Putrescine is linked to V6P94_15325 [potD] (relation type not given).
Molybdate is linked to modA (relation type not given).
L-Arginine/L-Ornithine is linked to the complex of V6P94_21495 [aotP] + V6P94_21510 [aotQ] (relation type not given).
Lipopolysaccharide is linked to the complex of lptB + lptG + lptF (relation type not given).
Heme is linked to the complex of ccmA + ccmB (relation type not given).
Maltose/Maltodextrin is linked to ugpC (relation type not given).
Galactose oligosaccharide/Cyclomaltodextrin/Maltodextrin is linked to ugpC (relation type not given).
L-Lysine/L-Arginine/L-Ornithine is linked to V6P94_01970 [putative lysine/arginine/ornithine/histidine/octopine transport system ATP-binding protein] (relation type not given).
L-Valine/L-Leucine/L-Isoleucine is linked to the complex of V6P94_00615 [livG] + V6P94_08540 [livM]/V6P94_13735 [livM] + V6P94_18540 [livH] + V6P94_00635 [livK]/V6P94_08550 [livK]/V6P94_13745 [livK] (relation type not given).
Mannitol/D-Sorbitol is linked to ugpC (relation type not given).
D-Methionine is linked to V6P94_12770 [metQ] (relation type not given).
Urea is linked to the complex of urtE + urtD + urtC + urtB + urtA (relation type not given).
Dipeptide/Heme/5-Aminolevulinate is linked to the complex of V6P94_07200 [dppF] + V6P94_07205 [dppD] + V6P94_07210 [dppC] (relation type not given).
alpha,alpha-Trehalose/Maltose is linked to ugpC (relation type not given).
Nickel(2+) is linked to nikA (relation type not given).
Phospholipid is linked to V6P94_03475 [mlaE] (relation type not given).
Vitamin B12 is linked to V6P94_05910 [btuF] (relation type not given).
D-Glucose/D-Mannose is linked to V6P94_21725 [gtsA] (relation type not given).
L-Arabinose is linked to the complex of araG + araH (relation type not given).
AI-2/D-Ribose/D-Xylose is linked to V6P94_15495 [rbsC] (relation type not given).

[Genes]
V6P94_00615: ATP-binding cassette domain-containing protein [K01995]
V6P94_18540: branched-chain amino acid ABC transporter permease [K01997]
V6P94_08540: high-affinity branched-chain amino acid ABC transporter permease LivM [K01998]
V6P94_13735: branched-chain amino acid ABC transporter permease [K01998]
V6P94_00635: branched-chain amino acid ABC transporter substrate-binding protein [K01999]
V6P94_08550: branched-chain amino acid ABC transporter substrate-binding protein [K01999]
V6P94_13745: ABC transporter substrate-binding protein [K01999]
modA (V6P94_15980): molybdate transport system substrate-binding protein [K02020]
pstA (V6P94_02735): phosphate transport system permease protein [K02038]
cysT (V6P94_03560): sulfate/thiosulfate transport system permease protein [K02046]
V6P94_03475: ABC transporter permease [K02066]
V6P94_12770: MetQ/NlpA family ABC transporter substrate-binding protein [K02073]
ccmA (V6P94_19500): heme exporter protein A [K02193; EC 7.6.2.5]
ccmB (V6P94_19495): heme exporter protein B [K02194]
ccmD (V6P94_19485): heme exporter protein D [K02196]
rbsD (V6P94_18900): D-ribose pyranase [K06726; EC 5.4.99.62]
V6P94_05910: cobalamin-binding protein [K06858]
lptB (V6P94_23135): lipopolysaccharide export system ATP-binding protein [K06861; EC 7.5.2.5]
lptF (V6P94_22635): lipopolysaccharide export system permease protein [K07091]
ftsX (V6P94_04395): cell division transport system permease protein [K09811]
ftsE (V6P94_04390): cell division transport system ATP-binding protein [K09812]
V6P94_08240: amino acid ABC transporter permease [K10003]
hisQ (V6P94_10895): histidine transport system permease protein [K10016]
V6P94_21510: ABC transporter permease [K10024]
V6P94_21495: ATP-binding cassette domain-containing protein [K10025; EC 7.4.2.1]
ugpC (V6P94_14810): multiple sugar transport system ATP-binding protein [K10111; EC 7.5.2.-]
V6P94_15495: ABC transporter permease [K10440]
araH (V6P94_09985): L-arabinose transport system permease protein [K10538]
araG (V6P94_09980): L-arabinose transport system ATP-binding protein [K10539; EC 7.5.2.12]
tauB (V6P94_03260): taurine transport system ATP-binding protein [K10831; EC 7.6.2.7]
V6P94_15325: extracellular solute-binding protein [K11069]
lptG (V6P94_22630): lipopolysaccharide export system permease protein [K11720]
urtA (V6P94_00475): urea transport system substrate-binding protein [K11959]
urtB (V6P94_00480): urea transport system permease protein [K11960]
urtC (V6P94_00485): urea transport system permease protein [K11961]
urtD (V6P94_00490): urea transport system ATP-binding protein [K11962]
urtE (V6P94_00495): urea transport system ATP-binding protein [K11963]
V6P94_07210: ABC transporter permease subunit [K12370]
V6P94_07205: ABC transporter ATP-binding protein [K12371]
V6P94_07200: peptide ABC transporter ATP-binding protein [K12372]
V6P94_20685: microcin C ABC transporter permease YejB [K13894]
V6P94_20695: ABC transporter ATP-binding protein [K13896]
tauA (V6P94_03255): taurine transport system substrate-binding protein [K15551]
tauC (V6P94_03265): taurine ABC transporter permease TauC [K15552]
nikA (V6P94_17285): nickel transport system substrate-binding protein [K15584]
V6P94_21725: ABC transporter substrate-binding protein [K17315]
V6P94_01970: ABC transporter ATP-binding protein [K23058; EC 7.4.2.1]
